One subsystem of AGORA2 Lactobacillus rhamnosus LMS2 1, a genome-scale metabolic model of Lactobacillus rhamnosus LMS2 1, version 2.01: 14 reactions and 13 genes.
Reactions are grouped by the subsystem they have in other AGORA2 strains.

1. L-2-amino-3-oxobutanoate decarboxylation (spontaneous), EC 1.1.1.381
   L-2-amino-3-oxobutanoic acid + H+ -> ammonioacetone + CO2  (cytoplasm)

2. aspartate kinase, irreversible
   L-aspartate + ATP -> 4-Phospho-L-aspartate + ADP  (cytoplasm)
   Genes: 525361.3.1559.peg or 525361.3.2288.peg

3. aspartate-semialdehyde dehydrogenase, EC 1.2.1.11
   L-Aspartate 4-semialdehyde + NADP+ + phosphate <-> 4-Phospho-L-aspartate + H+ + NADPH  (cytoplasm)
   Genes: 525361.3.1557_2.peg

4. glycine cleavage complex, EC 2.1.2.10
   S-Aminomethyldihydrolipoylprotein + 5,6,7,8-Tetrahydrofolate -> Dihydrolipolprotein + 5,10-Methylenetetrahydrofolate + Ammonium  (cytoplasm)
   Genes: 525361.3.peg.141

5. glycine-cleavage complex, EC 1.8.1.4
   Dihydrolipolprotein + NAD+ -> H+ + Lipoylprotein + NADH  (cytoplasm)
   Genes: 525361.3.peg.141 or 525361.3.peg.141

6. Glycine Hydroxymethyltransferase, Reversible, EC 2.1.2.1
   L-serine + 5,6,7,8-Tetrahydrofolate <-> Glycine + H2O + 5,10-Methylenetetrahydrofolate  (cytoplasm)
   Genes: 525361.3.125.peg

7. glycerate dehydrogenase, EC 1.1.1.29
   H+ + 3-hydroxypyruvate + NADH <-> D-glycerate + NAD+  (cytoplasm)
   Genes: 525361.3.peg.1427

8. Glycerate dehydrogenase (NADP), EC 1.1.1.79, 1.1.1.81
   H+ + 3-hydroxypyruvate + NADPH <-> D-glycerate + NADP+  (cytoplasm)
   Genes: 525361.3.peg.1427

9. homoserine dehydrogenase (NADH), EC 1.1.1.3
   L-homoserine + NAD+ <-> L-Aspartate 4-semialdehyde + H+ + NADH  (cytoplasm)
   Genes: 525361.3.2289.peg

10. homoserine dehydrogenase (NADPH), EC 1.1.1.3
   L-homoserine + NADP+ <-> L-Aspartate 4-semialdehyde + H+ + NADPH  (cytoplasm)
   Genes: 525361.3.2289.peg

11. homoserine kinase, EC 2.7.1.39
   ATP + L-homoserine -> ADP + H+ + O-phosphonato-L-homoserine(2-)  (cytoplasm)
   Genes: 525361.3.2291_6.peg

12. Threonine Synthase, EC 4.2.3.1
   H2O + O-phosphonato-L-homoserine(2-) -> phosphate + L-threonine  (cytoplasm)
   Genes: 525361.3.2290.peg

13. 3-Phospho-D-glycerateNAD+ 2-oxidoreductase, EC 1.1.1.95
   3-Phospho-D-glycerate + NAD+ <-> 3-phosphonatooxypyruvate(3-) + H+ + NADH  (cytoplasm)
   Genes: 525361.3.1730.peg or 525361.3.1950.peg or 525361.3.430.peg

14. d_Serine deaminase, EC 4.3.1.18
   D-serine -> Ammonium + Pyruvate  (cytoplasm)
   Genes: 525361.3.peg.1336

Genes: 525361.3.1557_2.peg, 525361.3.1559.peg, 525361.3.2288.peg, 525361.3.peg.141, 525361.3.125.peg, 525361.3.peg.1427, 525361.3.2289.peg, 525361.3.2291_6.peg, 525361.3.1730.peg, 525361.3.1950.peg, 525361.3.430.peg, 525361.3.peg.1336, 525361.3.2290.peg

Subsystem: Glycine, serine, alanine, and threonine metabolism